A KEGG organism pathway
Organism: Helicobacter pylori F32 (Prokaryotes > Bacteria > Campylobacterota > Helicobacter)
Derived from the reference map by orthology, which does not show that the pathway is active here.

Reaction sequence 1:
Step 1: ADP => dADP. dADP + Thioredoxin disulfide + H2O <=> Thioredoxin + ADP (R02017, EC 1.17.4.1). Catalysed by ribonucleoside-diphosphate reductase alpha chain: nrdA (HPF32_0642); ribonucleoside-diphosphate reductase beta chain: nrdF (HPF32_1027).
Step 2: dADP <=> dATP. ATP + dADP <=> ADP + dATP (R01137, EC 2.7.4.6). Catalysed by nucleoside-diphosphate kinase: ndk (HPF32_0206).
Step 3: New starting compound: GDP => dGDP. dGDP + Thioredoxin disulfide + H2O <=> GDP + Thioredoxin (R02019, EC 1.17.4.1). Catalysed by ribonucleoside-diphosphate reductase alpha chain: nrdA; ribonucleoside-diphosphate reductase beta chain: nrdF.
Step 4: dGDP <=> dGTP. ATP + dGDP <=> ADP + dGTP (R01857, EC 2.7.4.6). Catalysed by nucleoside-diphosphate kinase: ndk.
Step 5: New starting compound: CDP => dCDP. dCDP + Thioredoxin disulfide + H2O <=> Thioredoxin + CDP (R02024, EC 1.17.4.1). Catalysed by ribonucleoside-diphosphate reductase alpha chain: nrdA; ribonucleoside-diphosphate reductase beta chain: nrdF.
Step 6: dCDP <=> dCTP. ATP + dCDP <=> ADP + dCTP (R02326, EC 2.7.4.6). Catalysed by nucleoside-diphosphate kinase: ndk.
Step 7: New starting compound: UDP <=> dUDP. dUDP + Thioredoxin disulfide + H2O <=> Thioredoxin + UDP (R02018, EC 1.17.4.1). Catalysed by ribonucleoside-diphosphate reductase alpha chain: nrdA; ribonucleoside-diphosphate reductase beta chain: nrdF.
Step 8: dUDP <=> dUTP. ATP + dUDP <=> ADP + dUTP (R02331, EC 2.7.4.6). Catalysed by nucleoside-diphosphate kinase: ndk.

Reaction sequence 2:
Step 1: UDP <=> dUDP. Reaction R02018 (nrdA, nrdF), as in step 7 of reaction sequence 1.
Step 2: dUDP <=> dUTP. Reaction R02331 (ndk), as in step 8 of reaction sequence 1.
Step 3: dUTP => dUMP. dUTP + H2O <=> dUMP + Diphosphate (R02100, EC 3.6.1.23). Catalysed by dUTP diphosphatase: dut (HPF32_0831).
Step 4: dUMP => dTMP. 5,10-Methylenetetrahydrofolate + dUMP + NADPH + H+ <=> Tetrahydrofolate + dTMP + NADP+ (R06613, EC 2.1.1.148). Catalysed by thymidylate synthase (FAD): thyX (HPF32_1418).
Step 5: dTMP => dTDP. ATP + dTMP <=> ADP + dTDP (R02094, EC 2.7.4.9). Catalysed by dTMP kinase: tdk (HPF32_1361).
Step 6: dTDP <=> dTTP. ATP + dTDP <=> ADP + dTTP (R02093, EC 2.7.4.6). Catalysed by nucleoside-diphosphate kinase: ndk.

Reaction sequence 3:
Step 1: IMP => Xanthosine 5'-phosphate. IMP + NAD+ + H2O <=> Xanthosine 5'-phosphate + NADH + H+ (R01130, EC 1.1.1.205). Catalysed by IMP dehydrogenase: guaB (HPF32_0797).
Step 2: Xanthosine 5'-phosphate => GMP. ATP + Xanthosine 5'-phosphate + Ammonia <=> AMP + Diphosphate + GMP (R01230, EC 6.3.5.2). Catalysed by GMP synthase (glutamine-hydrolysing): guaA (HPF32_0363). Alternatively: ATP + Xanthosine 5'-phosphate + L-Glutamine + H2O <=> AMP + Diphosphate + GMP + L-Glutamate (R01231, EC 6.3.5.2). Catalysed by GMP synthase (glutamine-hydrolysing): guaA.
Step 3: GMP <=> GDP. ATP + GMP <=> ADP + GDP (R00332, EC 2.7.4.8). Catalysed by guanylate kinase: gmk (HPF32_0984).
Step 4: GDP <=> GTP. ATP + GDP <=> ADP + GTP (R00330, EC 2.7.4.6). Catalysed by nucleoside-diphosphate kinase: ndk.

Reaction sequence 4:
Step 1: UMP <=> UDP. ATP + UMP <=> ADP + UDP (R00158, EC 2.7.4.22). Catalysed by uridylate kinase: pyrH (HPF32_0746).
Step 2: UDP <=> UTP. ATP + UDP <=> ADP + UTP (R00156, EC 2.7.4.6). Catalysed by nucleoside-diphosphate kinase: ndk.
Step 3: UTP => CTP. ATP + UTP + Ammonia <=> ADP + Orthophosphate + CTP (R00571, EC 6.3.4.2). Catalysed by CTP synthase: pyrG (HPF32_0960). Alternatively: ATP + UTP + L-Glutamine + H2O <=> ADP + Orthophosphate + CTP + L-Glutamate (R00573, EC 6.3.4.2). Catalysed by CTP synthase: pyrG.
Step 4: CTP <=> CDP. ATP + CDP <=> ADP + CTP (R00570, EC 2.7.4.6). Catalysed by nucleoside-diphosphate kinase: ndk.

Reaction sequence 5:
Step 1: IMP => N6-(1,2-Dicarboxyethyl)-AMP. GTP + IMP + L-Aspartate <=> GDP + Orthophosphate + N6-(1,2-Dicarboxyethyl)-AMP (R01135, EC 6.3.4.4). Catalysed by adenylosuccinate synthase: purA (HPF32_0264).
Step 2: N6-(1,2-Dicarboxyethyl)-AMP => AMP. N6-(1,2-Dicarboxyethyl)-AMP <=> Fumarate + AMP (R01083, EC 4.3.2.2). Catalysed by adenylosuccinate lyase: purB (HPF32_1049).
Step 3: AMP <=> ADP. ATP + AMP <=> 2 ADP (R00127, EC 2.7.4.3). Catalysed by adenylate kinase: adk (HPF32_0592).
Step 4: ADP <=> ATP. ATP + NDP <=> ADP + Nucleoside triphosphate (R00331, EC 2.7.4.6). Catalysed by nucleoside-diphosphate kinase: ndk.

Reaction sequence 6 (genes listed for only part of it):
Step 1: GMP => Guanosine. GMP + H2O <=> Guanosine + Orthophosphate (R01227, EC 3.1.3.5). Catalysed by 5'/3'-nucleotidase: surE (HPF32_0426).
Step 2: Guanosine <=> Guanine. Guanosine + Orthophosphate <=> Guanine + alpha-D-Ribose 1-phosphate (R02147, EC 2.4.2.1). Catalysed by purine-nucleoside phosphorylase: deoD (HPF32_1112).
Step 3: Guanine => Xanthine. Reaction R01676. No gene is listed for this step.
Step 4: Xanthine => Urate. Reaction R02103 or R02107. No gene is listed for this step.

Further reactions:
IMP => Inosine. IMP + H2O <=> Inosine + Orthophosphate (R01126, EC 3.1.3.5). Catalysed by 5'/3'-nucleotidase: surE.
AMP => Adenosine. AMP + H2O <=> Adenosine + Orthophosphate (R00183, EC 3.1.3.5). Catalysed by 5'/3'-nucleotidase: surE.
Inosine <=> Hypoxanthine. Inosine + Orthophosphate <=> Hypoxanthine + alpha-D-Ribose 1-phosphate (R01863, EC 2.4.2.1). Catalysed by purine-nucleoside phosphorylase: deoD.
Adenine <=> AMP. AMP + Diphosphate <=> Adenine + 5-Phospho-alpha-D-ribose 1-diphosphate (R00190, EC 2.4.2.7). Catalysed by adenine phosphoribosyltransferase: apt (HPF32_0547).
GMP => IMP. IMP + Ammonia + NADP+ <=> GMP + NADPH + H+ (R01134, EC 1.7.1.7). Catalysed by GMP reductase: guaC (HPF32_0822).
dGMP => Deoxyguanosine. dGMP + H2O <=> Deoxyguanosine + Orthophosphate (R01968, EC 3.1.3.5). Catalysed by 5'/3'-nucleotidase: surE.
Deoxyguanosine <=> Guanine. Deoxyguanosine + Orthophosphate <=> Guanine + 2-Deoxy-D-ribose 1-phosphate (R01969, EC 2.4.2.1). Catalysed by purine-nucleoside phosphorylase: deoD.
Guanine => GMP. GMP + Diphosphate <=> Guanine + 5-Phospho-alpha-D-ribose 1-diphosphate (R01229, EC 2.4.2.22). Catalysed by xanthine phosphoribosyltransferase: gpt (HPF32_0701).
dGMP <=> dGDP. ATP + dGMP <=> ADP + dGDP (R02090, EC 2.7.4.8). Catalysed by guanylate kinase: gmk.
UMP => Uridine. UMP + H2O <=> Uridine + Orthophosphate (R00963, EC 3.1.3.5). Catalysed by 5'/3'-nucleotidase: surE.
CMP => Cytidine. CMP + H2O <=> Cytidine + Orthophosphate (R00511, EC 3.1.3.5). Catalysed by 5'/3'-nucleotidase: surE.
dUMP => dUDP. ATP + dUMP <=> ADP + dUDP (R02098, EC 2.7.4.9). Catalysed by dTMP kinase: tdk.
dUMP => Deoxyuridine. dUMP + H2O <=> Deoxyuridine + Orthophosphate (R02102, EC 3.1.3.5). Catalysed by 5'/3'-nucleotidase: surE.
dCMP => Deoxycytidine. dCMP + H2O <=> Deoxycytidine + Orthophosphate (R01664, EC 3.1.3.5). Catalysed by 5'/3'-nucleotidase: surE.
dCTP => dUTP. dCTP + H2O <=> dUTP + Ammonia (R02325, EC 3.5.4.13). Catalysed by dCTP deaminase: dcd (HPF32_1020).
dTMP => Thymidine. dTMP + H2O <=> Thymidine + Orthophosphate (R01569, EC 3.1.3.5). Catalysed by 5'/3'-nucleotidase: surE.
dTTP => dTMP. dTTP + H2O <=> dTMP + Diphosphate (R11323, EC 3.6.1.-). Catalysed by nucleoside triphosphate pyrophosphatase: maf (HPF32_1169).
Adenosine <=> Adenine. Adenosine + Orthophosphate <=> Adenine + alpha-D-Ribose 1-phosphate (R01561, EC 2.4.2.1). Catalysed by purine-nucleoside phosphorylase: deoD.
Xanthine => Xanthosine 5'-phosphate. Xanthosine 5'-phosphate + Diphosphate <=> Xanthine + 5-Phospho-alpha-D-ribose 1-diphosphate (R02142, EC 2.4.2.22). Catalysed by xanthine phosphoribosyltransferase: gpt.
Xanthosine 5'-phosphate => Xanthosine. Xanthosine 5'-phosphate + H2O <=> Xanthosine + Orthophosphate (R02719, EC 3.1.3.5). Catalysed by 5'/3'-nucleotidase: surE.
Xanthosine <=> Xanthine. Xanthosine + Orthophosphate <=> Xanthine + alpha-D-Ribose 1-phosphate (R02297, EC 2.4.2.1). Catalysed by purine-nucleoside phosphorylase: deoD.
UTP => UMP. UTP + H2O <=> UMP + Diphosphate (R00662, EC 3.6.1.-). Catalysed by nucleoside triphosphate pyrophosphatase: maf.
CTP => CMP. CTP + H2O <=> CMP + Diphosphate (R00515, EC 3.6.1.-). Catalysed by nucleoside triphosphate pyrophosphatase: maf.
dIDP <=> dITP. ATP + dIDP <=> ADP + dITP (R03530, EC 2.7.4.6). Catalysed by nucleoside-diphosphate kinase: ndk.
2'-Deoxyinosine 5'-phosphate => Deoxyinosine. 2'-Deoxyinosine 5'-phosphate + H2O <=> Deoxyinosine + Orthophosphate (R12958, EC 3.1.3.5). Catalysed by 5'/3'-nucleotidase: surE.
Deoxyinosine <=> Hypoxanthine. Deoxyinosine + Orthophosphate <=> Hypoxanthine + 2-Deoxy-D-ribose 1-phosphate (R02748, EC 2.4.2.1). Catalysed by purine-nucleoside phosphorylase: deoD.
IDP <=> ITP. ATP + IDP <=> ADP + ITP (R00722, EC 2.7.4.6). Catalysed by nucleoside-diphosphate kinase: ndk.
dAMP <=> dADP. ATP + dAMP <=> ADP + dADP (R01547, EC 2.7.4.3). Catalysed by adenylate kinase: adk.
dAMP => Deoxyadenosine. dAMP + H2O <=> Deoxyadenosine + Orthophosphate (R02088, EC 3.1.3.5). Catalysed by 5'/3'-nucleotidase: surE.
Deoxyadenosine <=> Adenine. Deoxyadenosine + Orthophosphate <=> Adenine + 2-Deoxy-D-ribose 1-phosphate (R02557, EC 2.4.2.1). Catalysed by purine-nucleoside phosphorylase: deoD.

Name of this pathway: Nucleotide metabolism - Helicobacter pylori F32
KEGG pathway heq01232
Class: Pathway map

Modules complete in this genome:
Adenine ribonucleotide biosynthesis, IMP => ADP,ATP (M00049)
Guanine ribonucleotide biosynthesis, IMP => GDP,GTP (M00050)
Pyrimidine ribonucleotide biosynthesis, UMP => UDP/UTP,CDP/CTP (M00052)
Deoxyribonucleotide biosynthesis, ADP/GDP/CDP/UDP => dATP/dGTP/dCTP/dUTP (M00053)
Pyrimidine deoxyribonucleotide biosynthesis, UDP => dTTP (M00938)
